2702.107 (emmamglass/bacterialvaginosis_interactions): Pyrimidine metabolism
Organism: Gardnerella vaginalis
37 reactions and 36 genes.
The model file names no subsystems; reactions are grouped by the subsystem or pathway that their identifiers have in BiGG, VMH, KEGG or MetaCyc, so a group may be only a fragment of its pathway.
Gene identifiers with a prefix, such as gvg:HMPREF0421_21148, appear to be sequence matches in KEGG and can belong to other species.

- Pseudouridine + ATP ⇌ Pseudouridine 5'-phosphate + ADP + H+ in the cytosol. ATP:pseudouridine 5'-phosphotransferase (EC 2.7.1.83), encoded by gvg:HMPREF0421_21148.
- dCMP + H2O → Deoxycytidine + Phosphate in the cytosol. 5'-Nucleotidase (Dcmp) (EC 3.1.3.-, 3.1.3.5), encoded by bih:BIP78_1623.
- H2O + H+ + Deoxycytidine ⇌ NH3 + Deoxyuridine in the cytosol. Deoxycytidine aminohydrolase (EC 3.5.4.14, 3.5.4.5), encoded by gva:HMPREF0424_0498.
- Deoxyuridine + Phosphate ⇌ Uracil + deoxyribose-1-phosphate in the cytosol. deoxyuridine:orthophosphate 2-deoxy-D-ribosyltransferase (EC 2.4.2.1, 2.4.2.23, 2.4.2.3), encoded by psyt:DSAG12_03462.
- Uridine + Phosphate ⇌ Uracil + Ribose 1-phosphate in the cytosol. Uridine:Phosphate Alpha-D-Ribosyltransferase (EC 2.4.2.2, 2.4.2.3), encoded by psyt:DSAG12_03462.
- Uracil + PRPP → PPi + H+ + UMP in the cytosol. UMP diphosphorylase (EC 2.4.2.9), encoded by gvg:HMPREF0421_20089.
- ATP + H+ + UMP ⇌ ADP + UDP in the cytosol. Ump Kinase (EC 2.7.4.14, 2.7.4.22, 2.7.4.4), encoded by gvg:HMPREF0421_20809 or ske:Sked_19860.
- H2O + UMP → Phosphate + Uridine in the cytosol. Rxnqt-4150 (EC 3.1.3.5), encoded by bih:BIP78_1623.
- H2O + H+ + Cytidine ⇌ NH3 + Uridine in the cytosol. Cytidine Deaminase (EC 3.5.4.5), encoded by gva:HMPREF0424_0498.
- Uridine + dUTP ⇌ H+ + UMP + dUDP in the cytosol. dUTP:uridine 5'-phosphotransferase (EC 2.7.1.48), no gene assigned.
- trdrd + UDP ⇌ dUDP + trdox + H2O in the cytosol. 2'-Deoxyuridine 5'-diphosphate:oxidized-thioredoxin (EC 1.17.4.1), encoded by jpo:G7058_09485 or gvg:HMPREF0421_21333 or gvh:HMPREF9231_0189 or mev:Metev_0772.
- ATP + H+ + dUMP ⇌ ADP + dUDP in the cytosol. ATP:dUMP phosphotransferase (EC 2.7.4.4, 2.7.4.9), encoded by gvh:HMPREF9231_1283.
- CDP + trdrd ⇌ dCDP + H2O + trdox in the cytosol. 2'-Deoxycytidine diphosphate:oxidized-thioredoxin 2'-oxidoreductase (EC 1.17.4.1), encoded by jpo:G7058_09485 or gvg:HMPREF0421_21333 or gvh:HMPREF9231_0189 or mev:Metev_0772.
- ATP + H+ + dCMP ⇌ ADP + dCDP in the cytosol. Cytidylate Kinase (EC 2.7.4.14, 2.7.4.25), encoded by ske:Sked_19860.
- dCTP + Cytidine ⇌ CMP + H+ + dCDP in the cytosol. dCTP:cytidine 5'-phosphotransferase (EC 2.7.1.48), no gene assigned.
- NADPH + H+ + trdox ⇌ NADP + trdrd in the cytosol. Thioredoxin Reductase (Nadph) (EC 1.6.4.5, 1.8.1.9), encoded by gvg:HMPREF0421_20118 or tvo:TVG1183005 or cmr:Cycma_1744 or tsm:ASU32_13775.
- H2O + CMP → Cytidine + Phosphate in the cytosol. Cytidine-5'-Monophosphate Phosphohydrolase (EC 3.1.3.5, 3.1.3.91), encoded by bih:BIP78_1623.
- TTP + Cytidine ⇌ CMP + H+ + dTDP in the cytosol. dTTP:cytidine 5'-phosphotransferase (EC 2.7.1.48), no gene assigned.
- ATP + H+ + dTMP ⇌ dTDP + ADP in the cytosol. Thymidylate Kinase (EC 2.7.4.12, 2.7.4.13, 2.7.4.9), encoded by gvh:HMPREF9231_1283.
- UppppU + H2O → UTP + H+ + UMP in the cytosol. P1,P4-Bis(5'-Uridyl)-Tetraphosphate Uridylohydrolase (EC 3.6.1.17), encoded by pas:Pars_2202.
- H2O + ATP + L-Glutamine + UTP → ADP + Phosphate + L-Glutamate + CTP + 2 H+ in the cytosol. CTP synthase (EC 6.3.4.2), encoded by gvg:HMPREF0421_21084.
- H2O + CTP + H+ ⇌ NH3 + UTP in the cytosol. CTP aminohydrolase (EC 3.5.4.13), encoded by gvg:HMPREF0421_20194.
- ATP + NH3 + UTP → ADP + Phosphate + CTP + 2 H+ in the cytosol. Utp:Ammonia Ligase (Adp-Forming) (EC 6.3.4.2), encoded by gvg:HMPREF0421_21084.
- H2O + 2 ATP + L-Glutamine + H2CO3 → Carbamoylphosphate + 2 ADP + Phosphate + L-Glutamate + 2 H+ in the cytosol. CARBPSYN-RXN (EC 6.3.5.5), encoded by gvh:HMPREF9231_0806 or haxi:HAALTHF_04080n or gvg:HMPREF0421_20757.
- L-Aspartate + Carbamoylphosphate → N-Carbamoyl-L-aspartate + Phosphate + H+ in the cytosol. ASPCARBTRANS-RXN (EC 2.1.3.2), encoded by gvg:HMPREF0421_20748.
- H+ + N-Carbamoyl-L-aspartate ⇌ H2O + S-Dihydroorotate in the cytosol. Dihydroorotase (EC 3.5.2.3), encoded by gvg:HMPREF0421_20749.
- S-Dihydroorotate + NAD ⇌ Orotate + NADH + H+ in the cytosol. (S)-Dihydroorotate:Nad+ Oxidoreductase (EC 1.3.1.14, 1.3.3.2), encoded by gvg:HMPREF0421_20752.
- Orotidylic acid + PPi + H+ ⇌ PRPP + Orotate in the cytosol. OPRT (EC 2.4.2.10), encoded by bla:BLA_0674 or gvh:HMPREF9231_0811.
- Chinone + S-Dihydroorotate ⇌ Quinol + Orotate in the cytosol. (S)-dihydroorotate:quinone oxidoreductase (EC 1.3.5.2), encoded by gvh:HMPREF9231_1161.
- H+ + Orotidylic acid → CO2 + UMP in the cytosol. ODCase (EC 4.1.1.23), encoded by gvg:HMPREF0421_20750 or gvh:HMPREF9231_0805.
- dCTP + H2O + H+ ⇌ NH3 + dUTP in the cytosol. Dctp Deaminase (EC 3.5.4.13), encoded by gvg:HMPREF0421_20194.
- dUTP + H2O → dUMP + PPi + 2 H+ in the cytosol. Dutp Pyrophosphatase (EC 3.6.1.19, 3.6.1.23), encoded by gvh:HMPREF9231_1158 or gvg:HMPREF0421_20624 or cst:CLOST_0588 or hadh:FRZ61_49710.
- H2O + dUMP → Phosphate + Deoxyuridine in the cytosol. 5'-Nucleotidase (Dump) (EC 3.1.3.5), encoded by bih:BIP78_1623.
- 5-10-Methylenetetrahydrofolate + dUMP → dTMP + Dihydrofolate in the cytosol. 5,10-Methylenetetrahydrofolate:dUMP C-methyltransferase (EC 2.1.1.45), encoded by gvg:HMPREF0421_20547.
- dTMP + H2O → Thymidine + Phosphate in the cytosol. 5'-nucleotidase (dTMP) (EC 3.1.3.35, 3.1.3.5), encoded by bih:BIP78_1623.
- H2O + CMP ⇌ Cytosine + alpha-D-Ribose 5-phosphate in the cytosol. Cytidine-5'-Monophosphate Phosphoribohydrolase (EC 3.2.2.10), encoded by prag:EKN56_03970.
- ATP + CMP + H+ ⇌ ADP + CDP in the cytosol. Cytidylate Kinase (EC 2.7.4.14, 2.7.4.25), encoded by ske:Sked_19860.